Pathway: Metabolic pathways - Akkermansia glycaniphila (part 4 of 5)
KEGG pathway agl01100
Organism: Akkermansia glycaniphila (Prokaryotes > Bacteria > Verrucomicrobiota > Akkermansia)
Derived from the reference map by orthology, which does not show that the pathway is active here.

[Further reactions]
* trans-Oct-2-enoyl-CoA <=> Octanoyl-CoA. Octanoyl-CoA + NADP+ <=> trans-Oct-2-enoyl-CoA + NADPH + H+ (R03776, EC 1.3.1.38). Catalysed by mitochondrial enoyl-[acyl-carrier protein] reductase / trans-2-enoyl-CoA reductase: PYTT_1108.
* trans-Dec-2-enoyl-CoA <=> Decanoyl-CoA. Decanoyl-CoA + NADP+ <=> trans-Dec-2-enoyl-CoA + NADPH + H+ (R04753, EC 1.3.1.38). Catalysed by mitochondrial enoyl-[acyl-carrier protein] reductase / trans-2-enoyl-CoA reductase: PYTT_1108.
* 2-trans-Dodecenoyl-CoA <=> Lauroyl-CoA. Lauroyl-CoA + NADP+ <=> 2-trans-Dodecenoyl-CoA + NADPH + H+ (R03856, EC 1.3.1.38). Catalysed by mitochondrial enoyl-[acyl-carrier protein] reductase / trans-2-enoyl-CoA reductase: PYTT_1108.
* trans-Tetradec-2-enoyl-CoA <=> Tetradecanoyl-CoA. Tetradecanoyl-CoA + NADP+ <=> trans-Tetradec-2-enoyl-CoA + NADPH + H+ (R03989, EC 1.3.1.38). Catalysed by mitochondrial enoyl-[acyl-carrier protein] reductase / trans-2-enoyl-CoA reductase: PYTT_1108.
* trans-Hexadec-2-enoyl-CoA <=> Palmitoyl-CoA. Palmitoyl-CoA + NADP+ <=> trans-Hexadec-2-enoyl-CoA + NADPH + H+ (R01278, EC 1.3.1.38). Catalysed by mitochondrial enoyl-[acyl-carrier protein] reductase / trans-2-enoyl-CoA reductase: PYTT_1108.
* trans,trans-Farnesyl diphosphate <=> Presqualene diphosphate. 2 trans,trans-Farnesyl diphosphate <=> Diphosphate + Presqualene diphosphate (R00702, EC 2.5.1.21). Catalysed by farnesyl-diphosphate farnesyltransferase: PYTT_1876.
* Presqualene diphosphate <=> Squalene. Presqualene diphosphate + NADPH + H+ <=> Diphosphate + Squalene + NADP+ (R02872, EC 2.5.1.21). Catalysed by farnesyl-diphosphate farnesyltransferase: PYTT_1876.
* (2S)-Ethylmalonyl-CoA <=> (2R)-Ethylmalonyl-CoA (R09979, EC 5.1.99.1). Catalysed by methylmalonyl-CoA/ethylmalonyl-CoA epimerase: PYTT_0606.
* 2-Oxoglutarate <=> L-Glutamate. L-Glutamate + NADP+ + H2O <=> 2-Oxoglutarate + Ammonia + NADPH + H+ (R00248, EC 1.4.1.13, 1.4.1.4). Catalysed by glutamate dehydrogenase (NADP+): PYTT_2340; glutamate synthase (NADPH) large chain: PYTT_0048.
* 5'-Methylthioadenosine <=> S-Methyl-5-thio-D-ribose 1-phosphate. 5'-Methylthioadenosine + Orthophosphate <=> Adenine + S-Methyl-5-thio-D-ribose 1-phosphate (R01402, EC 2.4.2.28). Catalysed by purine-nucleoside/S-methyl-5'-thioadenosine phosphorylase / adenosine deaminase: PYTT_0189.
* Geranylgeranyl diphosphate <=> Prephytoene diphosphate. 2 Geranylgeranyl diphosphate <=> Diphosphate + Prephytoene diphosphate (R02065, EC 2.5.1.32). Catalysed by 15-cis-phytoene synthase: PYTT_2048.
* Prephytoene diphosphate <=> 15-cis-Phytoene. Prephytoene diphosphate <=> Diphosphate + 15-cis-Phytoene (R04218, EC 2.5.1.32). Catalysed by 15-cis-phytoene synthase: PYTT_2048.
* alpha-D-Glucose 6-phosphate <=> beta-D-Glucose 6-phosphate (R02739, EC 5.1.3.15, 5.3.1.9). Catalysed by glucose-6-phosphate 1-epimerase: PYTT_0408; glucose-6-phosphate isomerase: PYTT_1204.
* 2-Phosphoglycolate <=> Glycolate. 2-Phosphoglycolate + H2O <=> Glycolate + Orthophosphate (R01334, EC 3.1.3.18). Catalysed by phosphoglycolate phosphatase: PYTT_1143, PYTT_1510, PYTT_1654.
* Glycolate + Oxygen <=> Glyoxylate + Hydrogen peroxide (R00475, EC 1.1.3.15). Catalysed by glycolate dehydrogenase FAD-linked subunit: PYTT_0364.
* Guanosine <=> alpha-D-Ribose 1-phosphate. Guanosine + Orthophosphate <=> Guanine + alpha-D-Ribose 1-phosphate (R02147, EC 2.4.2.1). Catalysed by purine-nucleoside/S-methyl-5'-thioadenosine phosphorylase / adenosine deaminase: PYTT_0189.
* D-Ribulose 1-phosphate <=> Glycerone phosphate. D-Ribulose 1-phosphate <=> Glycerone phosphate + Glycolaldehyde (R12696, EC 4.1.2.17). Catalysed by L-fuculose-phosphate aldolase: PYTT_0475.
* 2-Methoxy-6-all-trans-polyprenyl-1,4-benzoquinol <=> 5-Methoxy-2-methyl-3-(all-trans-polyprenyl)benzene-1,4-diol. S-Adenosyl-L-methionine + 2-Methoxy-6-all-trans-polyprenyl-1,4-benzoquinol <=> S-Adenosyl-L-homocysteine + 5-Methoxy-2-methyl-3-(all-trans-polyprenyl)benzene-1,4-diol (R09737, EC 2.1.1.201). Catalysed by demethylmenaquinone methyltransferase / 2-methoxy-6-polyprenyl-1,4-benzoquinol methylase: PYTT_0562.
* UDP-glucose <=> UDP-glucuronate. UDP-glucose + H2O + 2 NAD+ <=> UDP-glucuronate + 2 NADH + 2 H+ (R00286, EC 1.1.1.22). Catalysed by UDPglucose 6-dehydrogenase: PYTT_1596.
* Xylitol <=> D-Xylulose. Xylitol + NAD+ <=> D-Xylulose + NADH + H+ (R01896, EC 1.1.1.14). Catalysed by L-iditol 2-dehydrogenase: PYTT_0195.
* N-Succinyl-2-L-amino-6-oxoheptanedioate <=> N-Succinyl-LL-2,6-diaminoheptanedioate. N-Succinyl-LL-2,6-diaminoheptanedioate + 2-Oxoglutarate <=> N-Succinyl-2-L-amino-6-oxoheptanedioate + L-Glutamate (R04475, EC 2.6.1.17). Catalysed by acetylornithine/N-succinyldiaminopimelate aminotransferase: PYTT_1734.
* (GlcA)2 (GlcNAc)2 (S)2 <=> (GlcA)2 (GlcNAc)1 (S)2. G13038 + H2O <=> G13039 + N-Acetyl-D-glucosamine (R07816, EC 3.2.1.50). Catalysed by alpha-N-acetylglucosaminidase: PYTT_0215, PYTT_0242, PYTT_2452.
* L-Leucine <=> 4-Methyl-2-oxopentanoate. L-Leucine + 2-Oxoglutarate <=> 4-Methyl-2-oxopentanoate + L-Glutamate (R01090, EC 2.6.1.42). Catalysed by branched-chain amino acid aminotransferase: PYTT_2027.
* Oxaloacetate <=> L-Aspartate. L-Aspartate + 2-Oxoglutarate <=> Oxaloacetate + L-Glutamate (R00355, EC 2.6.1.1). Catalysed by aspartate aminotransferase: PYTT_2265.
* Anthraniloyl-CoA <=> 2-Methylquinolin-4-ol. Anthraniloyl-CoA + 2 Malonyl-CoA <=> 2-Methylquinolin-4-ol + 3 CO2 + 3 CoA (R12049, EC 2.3.1.-). Catalysed by acyl carrier protein: PYTT_0625.
* Indoleglycerol phosphate <=> Indole. Indoleglycerol phosphate <=> Indole + D-Glyceraldehyde 3-phosphate (R02340, EC 4.2.1.20). Catalysed by tryptophan synthase alpha chain: PYTT_1629; tryptophan synthase beta chain: PYTT_1628; tryptophan synthase beta chain: PYTT_2264.
* Pantetheine 4'-phosphate <=> Dephospho-CoA. ATP + Pantetheine 4'-phosphate <=> Diphosphate + Dephospho-CoA (R03035, EC 2.7.7.3). Catalysed by pantetheine-phosphate adenylyltransferase: PYTT_2160.
* L-2-Amino-6-oxoheptanedioate <=> meso-2,6-Diaminoheptanedioate. meso-2,6-Diaminoheptanedioate + NADP+ + H2O <=> L-2-Amino-6-oxoheptanedioate + Ammonia + NADPH + H+ (R02755, EC 1.4.1.16). Catalysed by diaminopimelate dehydrogenase: PYTT_1914.
* Acetyl phosphate <=> Acetyl-CoA. Acetyl-CoA + Orthophosphate <=> CoA + Acetyl phosphate (R00230, EC 2.3.1.8). Catalysed by phosphate acetyltransferase: PYTT_1198.
* 5,10-Methylenetetrahydrofolate <=> 5-Methyltetrahydrofolate. 5-Methyltetrahydrofolate + NAD+ <=> 5,10-Methylenetetrahydrofolate + NADH + H+ (R07168, EC 1.5.1.54). Catalysed by methylenetetrahydrofolate reductase (NADH): PYTT_2583.
* Adenosine <=> Inosine. Adenosine + H2O <=> Inosine + Ammonia (R01560, EC 3.5.4.4). Catalysed by purine-nucleoside/S-methyl-5'-thioadenosine phosphorylase / adenosine deaminase: PYTT_0189.
* Inosine <=> Hypoxanthine. Inosine + Orthophosphate <=> Hypoxanthine + alpha-D-Ribose 1-phosphate (R01863, EC 2.4.2.1). Catalysed by purine-nucleoside/S-methyl-5'-thioadenosine phosphorylase / adenosine deaminase: PYTT_0189.
* Thiamin monophosphate <=> Thiamine. Thiamin monophosphate + H2O <=> Thiamine + Orthophosphate (R02135, EC 3.1.3.1, 3.1.3.100). Catalysed by alkaline phosphatase: PYTT_1086; ribosome biogenesis GTPase / thiamine phosphate phosphatase: PYTT_0405.
* L-Threonine <=> 2-Oxobutanoate. L-Threonine <=> 2-Oxobutanoate + Ammonia (R00996, EC 4.3.1.19). Catalysed by threonine dehydratase: PYTT_1997.
* (Gal)1 (GlcNAc)2 (S)1 <=> (Gal)1 (GlcNAc)1 (S)1. G13074 + H2O <=> G01391 + N-Acetyl-D-glucosamine (R07809, EC 3.2.1.52). Catalysed by hexosaminidase: PYTT_0004, PYTT_0035, PYTT_0523, PYTT_0795, PYTT_0908, PYTT_0909, PYTT_1090, PYTT_1433, PYTT_1475, PYTT_2248, PYTT_2455.
* (Gal)1 (GlcNAc)2 (S)2 <=> (Gal)1 (GlcNAc)1 (S)1. G13073 + H2O <=> G01391 + N-Acetyl-D-glucosamine 6-sulfate (R07810, EC 3.2.1.52). Catalysed by hexosaminidase: PYTT_0004, PYTT_0035, PYTT_0523, PYTT_0795, PYTT_0908, PYTT_0909, PYTT_1090, PYTT_1433, PYTT_1475, PYTT_2248, PYTT_2455.
* 7,8-Dihydroneopterin 3'-triphosphate <=> 6-Pyruvoyltetrahydropterin. 7,8-Dihydroneopterin 3'-triphosphate <=> 6-Pyruvoyltetrahydropterin + Triphosphate (R04286, EC 4.2.3.12). Catalysed by 6-pyruvoyltetrahydropterin/6-carboxytetrahydropterin synthase: PYTT_2310.
* UDP-N-acetyl-alpha-D-glucosamine <=> UDP-N-acetyl-3-(1-carboxyvinyl)-D-glucosamine. Phosphoenolpyruvate + UDP-N-acetyl-alpha-D-glucosamine <=> UDP-N-acetyl-3-(1-carboxyvinyl)-D-glucosamine + Orthophosphate (R00660, EC 2.5.1.7). Catalysed by UDP-N-acetylglucosamine 1-carboxyvinyltransferase: PYTT_2499.
* Ammonia <=> L-Glutamine. ATP + L-Glutamate + Ammonia <=> ADP + Orthophosphate + L-Glutamine (R00253, EC 6.3.1.2). Catalysed by glutamine synthetase: PYTT_0047.
* (2R)-3-Sulfolactate <=> 3-Sulfopyruvate. (2R)-3-Sulfolactate + NAD+ <=> 3-Sulfopyruvate + NADH + H+ (R07136, EC 1.1.1.37). Catalysed by malate dehydrogenase: PYTT_0984.
* L-Tyrosine <=> 3-(4-Hydroxyphenyl)pyruvate. L-Tyrosine + 2-Oxoglutarate <=> 3-(4-Hydroxyphenyl)pyruvate + L-Glutamate (R00734, EC 2.6.1.1, 2.6.1.9). Catalysed by aspartate aminotransferase: PYTT_2265; histidinol-phosphate aminotransferase: PYTT_1898.
* Pantothenate <=> D-4'-Phosphopantothenate. ATP + Pantothenate <=> ADP + D-4'-Phosphopantothenate (R03018, EC 2.7.1.33). Catalysed by type III pantothenate kinase: PYTT_0627.
* (GalNAc)2 (GlcA)1 (S)1 <=> DWA-2. G13043 + H2O <=> DWA-2 + N-Acetylgalactosamine (R07824, EC 3.2.1.35). Catalysed by hyaluronoglucosaminidase: PYTT_0357.
* D-Galacturonate <=> D-Tagaturonate (R01983, EC 5.3.1.12). Catalysed by glucuronate isomerase: PYTT_1123.
* 4'-Dephosphorylated 1-PEtN-KDO-lipid A <=> H. pylori KDO-lipid A. 4'-Dephosphorylated 1-PEtN-KDO-lipid A + H2O <=> H. pylori KDO-lipid A + (R)-3-(Tetradecanoyloxy)hexadecanoic acid (R12204, EC 3.1.1.-). Catalysed by lipid A 3-O-deacylase: PYTT_1082.
* L-Serine <=> Pyruvate. L-Serine <=> Pyruvate + Ammonia (R00220, EC 4.3.1.17, 4.3.1.19). Catalysed by L-serine dehydratase: PYTT_1867; threonine dehydratase: PYTT_1997.
* 8-Amino-7-(carboxyamino)nonanoate <=> Dethiobiotin. 8-Amino-7-(carboxyamino)nonanoate + ATP <=> Dethiobiotin + ADP + Orthophosphate (R12934, EC 6.3.3.3). Catalysed by dethiobiotin synthetase: PYTT_1817.
* dTDP-glucose <=> dTDP-4-oxo-6-deoxy-D-glucose. dTDP-glucose <=> dTDP-4-oxo-6-deoxy-D-glucose + H2O (R06513, EC 4.2.1.46). Catalysed by dTDP-glucose 4,6-dehydratase: PYTT_0154, PYTT_2545.
* Rhamnosyl-N-acetyl-glucosaminyl-decaprenyl diphosphate + UDP-alpha-D-galactofuranose <=> Glycolipid 3. UDP-alpha-D-galactofuranose + Rhamnosyl-N-acetyl-glucosaminyl-decaprenyl diphosphate <=> UDP + Glycolipid 3 (R12078, EC 2.4.1.287). Catalysed by rhamnopyranosyl-N-acetylglucosaminyl-diphospho-decaprenol beta-1,3/1,4-galactofuranosyltransferase: PYTT_0916.
* Glycolipid 3 <=> Glycolipid 4. UDP-alpha-D-galactofuranose + Glycolipid 3 <=> UDP + Glycolipid 4 (R12079, EC 2.4.1.287). Catalysed by rhamnopyranosyl-N-acetylglucosaminyl-diphospho-decaprenol beta-1,3/1,4-galactofuranosyltransferase: PYTT_0916.
* 1D-myo-Inositol 3-phosphate <=> myo-Inositol. 1D-myo-Inositol 3-phosphate + H2O <=> myo-Inositol + Orthophosphate (R01187, EC 3.1.3.25). Catalysed by myo-inositol-1(or 4)-monophosphatase: PYTT_2472.
* L-Arginine <=> Agmatine. L-Arginine <=> Agmatine + CO2 (R00566, EC 4.1.1.19). Catalysed by arginine decarboxylase: PYTT_0595.
* 1-Acyl-sn-glycerol 3-phosphate <=> Phosphatidate. Phosphatidate + CoA <=> 1-Acyl-sn-glycerol 3-phosphate + Acyl-CoA (R02241, EC 2.3.1.51). Catalysed by 1-acyl-sn-glycerol-3-phosphate acyltransferase: PYTT_2344.
* dTDP-4-dehydro-beta-L-rhamnose <=> dTDP-L-rhamnose. dTDP-L-rhamnose + NADP+ <=> dTDP-4-dehydro-beta-L-rhamnose + NADPH + H+ (R02777, EC 1.1.1.133). Catalysed by dTDP-4-dehydrorhamnose reductase: PYTT_0029.
* (S)-1-Pyrroline-5-carboxylate <=> L-Proline. L-Proline + NAD+ <=> (S)-1-Pyrroline-5-carboxylate + NADH + H+ (R01248, EC 1.5.1.2). Catalysed by pyrroline-5-carboxylate reductase: PYTT_2492.
* N-Acetylmuramate <=> N-Acetylmuramic acid alpha-1-phosphate. N-Acetylmuramate + ATP <=> N-Acetylmuramic acid alpha-1-phosphate + ADP (R11024, EC 2.7.1.221). Catalysed by N-acetylmuramate 1-kinase: PYTT_1879.
* 3-Phospho-D-glycerate <=> 3-Phosphonooxypyruvate. 3-Phospho-D-glycerate + NAD+ <=> 3-Phosphonooxypyruvate + NADH + H+ (R01513, EC 1.1.1.95). Catalysed by D-3-phosphoglycerate dehydrogenase / 2-oxoglutarate reductase: PYTT_1873.
* Prephenate <=> Phenylpyruvate. Prephenate <=> Phenylpyruvate + H2O + CO2 (R01373, EC 4.2.1.51). Catalysed by chorismate mutase / prephenate dehydratase: PYTT_0315.
* Phenylpyruvate <=> L-Phenylalanine. L-Phenylalanine + 2-Oxoglutarate <=> Phenylpyruvate + L-Glutamate (R00694, EC 2.6.1.1, 2.6.1.9). Catalysed by aspartate aminotransferase: PYTT_2265; histidinol-phosphate aminotransferase: PYTT_1898.
* Prephenate <=> 3-(4-Hydroxyphenyl)pyruvate. Prephenate + NAD+ <=> 3-(4-Hydroxyphenyl)pyruvate + CO2 + NADH + H+ (R01728, EC 1.3.1.12). Catalysed by cyclohexadieny/prephenate dehydrogenase: PYTT_1757.
* L-Glutamate <=> 4-Aminobutanoate. L-Glutamate <=> 4-Aminobutanoate + CO2 (R00261, EC 4.1.1.15). Catalysed by glutamate decarboxylase: PYTT_2046.
* L-Arogenate <=> L-Phenylalanine. L-Arogenate <=> L-Phenylalanine + H2O + CO2 (R00691, EC 4.2.1.51). Catalysed by chorismate mutase / prephenate dehydratase: PYTT_0315.
* Ubiquinone + NADH + H+ => Ubiquinol + NAD+. Ubiquinone + NADH + H+ + 4 H+ <=> Ubiquinol + NAD+ + 4 H+ (R11945, EC 7.1.1.2). Catalysed by NADH-quinone oxidoreductase subunit A: PYTT_0602; NADH-quinone oxidoreductase subunit B: PYTT_1258; NADH-quinone oxidoreductase subunit C: PYTT_1259; NADH-quinone oxidoreductase subunit D: PYTT_0648; NADH-quinone oxidoreductase subunit E: PYTT_0649; NADH-quinone oxidoreductase subunit F: PYTT_0650; NADH-quinone oxidoreductase subunit G: PYTT_0651; NADH-quinone oxidoreductase subunit H: PYTT_0652; NADH-quinone oxidoreductase subunit I: PYTT_0653; NADH-quinone oxidoreductase subunit J: PYTT_0654; NADH-quinone oxidoreductase subunit K: PYTT_0655; NADH-quinone oxidoreductase subunit L: PYTT_0656; NADH-quinone oxidoreductase subunit N: PYTT_0658.
* D-Ribose 5-phosphate <=> 5-Phospho-alpha-D-ribose 1-diphosphate. ATP + D-Ribose 5-phosphate <=> AMP + 5-Phospho-alpha-D-ribose 1-diphosphate (R01049, EC 2.7.6.1). Catalysed by ribose-phosphate pyrophosphokinase: PYTT_0672.
* 2-Oxoadipate <=> Glutaryl-CoA. 2-Oxoadipate + CoA + NAD+ <=> Glutaryl-CoA + CO2 + NADH + H+ (R01933, EC 1.2.1.-). Catalysed by dihydrolipoyl dehydrogenase: PYTT_2317.
* Malonyl-[acyl-carrier protein] + Hexadecanoyl-[acp] <=> 3-Oxostearoyl-[acp]. Hexadecanoyl-[acp] + Malonyl-[acyl-carrier protein] <=> 3-Oxostearoyl-[acp] + Acyl-carrier protein + CO2 (R07762, EC 2.3.1.179). Catalysed by 3-oxoacyl-[acyl-carrier-protein] synthase II: PYTT_1586.
* 3-Oxostearoyl-[acp] <=> (3R)-3-Hydroxyoctadecanoyl-[acyl-carrier protein]. 3-Oxostearoyl-[acp] + NADPH + H+ <=> (3R)-3-Hydroxyoctadecanoyl-[acyl-carrier protein] + NADP+ (R07763, EC 1.1.1.100). Catalysed by 3-oxoacyl-[acyl-carrier protein] reductase: PYTT_1681.
* (2E)-Octadecenoyl-[acp] <=> Octadecanoyl-[acyl-carrier protein]. (2E)-Octadecenoyl-[acp] + NADH + H+ <=> Octadecanoyl-[acyl-carrier protein] + NAD+ (R07765, EC 1.3.1.9). Catalysed by enoyl-[acyl-carrier protein] reductase I: PYTT_0007.
* CoA <=> Acyl-carrier protein. CoA + Apo-[acyl-carrier protein] <=> Adenosine 3',5'-bisphosphate + Acyl-carrier protein (R01625, EC 2.7.8.7). Catalysed by holo-[acyl-carrier protein] synthase: PYTT_0335.
* Pantetheine 4'-phosphate <=> Dephospho-CoA. Dephospho-CoA + H2O <=> Pantetheine 4'-phosphate + AMP (R03036, EC 3.6.1.9). Catalysed by nucleoside triphosphate diphosphatase: PYTT_0370.
* Propanoyl-CoA <=> Propanoyl phosphate. Propanoyl-CoA + Orthophosphate <=> Propanoyl phosphate + CoA (R00921, EC 2.3.1.8). Catalysed by phosphate acetyltransferase: PYTT_1198.
* L-Glutamate <=> L-Glutamine. L-Glutamine + H2O <=> L-Glutamate + Ammonia (R00256, EC 3.5.1.2, 6.3.5.5). Catalysed by glutaminase: PYTT_2324; carbamoyl-phosphate synthase large subunit: PYTT_1500, PYTT_1806; carbamoyl-phosphate synthase small subunit: PYTT_1799; phosphoribosylformylglycinamidine synthase subunit PurQ / glutaminase: PYTT_1103.
* 2-Oxoglutarate <=> L-Glutamate. 2 L-Glutamate + NADP+ <=> L-Glutamine + 2-Oxoglutarate + NADPH + H+ (R00114, EC 1.4.1.13). Catalysed by glutamate synthase (NADPH) large chain: PYTT_0048.
* L-Glutamate <=> (S)-1-Pyrroline-5-carboxylate. (S)-1-Pyrroline-5-carboxylate + NAD+ + 2 H2O <=> L-Glutamate + NADH + H+ (R00707, EC 1.2.1.88). Catalysed by RHH-type transcriptional regulator, proline utilization regulon repressor / proline dehydrogenase / delta 1-pyrroline-5-carboxylate dehydrogenase: PYTT_2257.
* (4R)-4-Hydroxy-2-oxoglutarate <=> L-erythro-4-Hydroxyglutamate. L-erythro-4-Hydroxyglutamate + 2-Oxoglutarate <=> (4R)-4-Hydroxy-2-oxoglutarate + L-Glutamate (R05052, EC 2.6.1.1). Catalysed by aspartate aminotransferase: PYTT_2265.
* L-erythro-4-Hydroxyglutamate <=> L-1-Pyrroline-3-hydroxy-5-carboxylate. L-1-Pyrroline-3-hydroxy-5-carboxylate + NAD+ + 2 H2O <=> L-erythro-4-Hydroxyglutamate + NADH + H+ (R04444, EC 1.2.1.88). Catalysed by RHH-type transcriptional regulator, proline utilization regulon repressor / proline dehydrogenase / delta 1-pyrroline-5-carboxylate dehydrogenase: PYTT_2257.
* L-erythro-4-Hydroxyglutamate <=> L-1-Pyrroline-3-hydroxy-5-carboxylate. L-1-Pyrroline-3-hydroxy-5-carboxylate + NADP+ + 2 H2O <=> L-erythro-4-Hydroxyglutamate + NADPH + H+ (R04445, EC 1.2.1.88). Catalysed by RHH-type transcriptional regulator, proline utilization regulon repressor / proline dehydrogenase / delta 1-pyrroline-5-carboxylate dehydrogenase: PYTT_2257.
* L-erythro-4-Hydroxyglutamate <=> L-4-Hydroxyglutamate semialdehyde. L-erythro-4-Hydroxyglutamate + NADH + H+ <=> L-4-Hydroxyglutamate semialdehyde + NAD+ + H2O (R05051, EC 1.2.1.88). Catalysed by RHH-type transcriptional regulator, proline utilization regulon repressor / proline dehydrogenase / delta 1-pyrroline-5-carboxylate dehydrogenase: PYTT_2257.
* Glyoxylate <=> Glycolate. Glycolate + Acceptor <=> Glyoxylate + Reduced acceptor (R00476, EC 1.1.99.14). Catalysed by glycolate dehydrogenase FAD-linked subunit: PYTT_0364.
* Glycine <=> L-2-Amino-3-oxobutanoic acid. Acetyl-CoA + Glycine <=> CoA + L-2-Amino-3-oxobutanoic acid (R00371, EC 2.3.1.29). Catalysed by glycine C-acetyltransferase: PYTT_0985.
* L-Threonine <=> L-2-Amino-3-oxobutanoic acid. L-Threonine + NAD+ <=> L-2-Amino-3-oxobutanoic acid + NADH + H+ (R01465, EC 1.1.1.103). Catalysed by threonine 3-dehydrogenase: PYTT_1970.
* Ammonia <=> Hydroxylamine. Ammonia + NAD+ + H2O <=> Hydroxylamine + NADH + H+ (R00143, EC 1.7.99.1). Catalysed by hydroxylamine reductase: PYTT_1492.
* Acetaldehyde <=> Phosphonoacetaldehyde. Phosphonoacetaldehyde + H2O <=> Acetaldehyde + Orthophosphate (R00747, EC 3.11.1.1). Catalysed by phosphonoacetaldehyde hydrolase: PYTT_0871.
* alpha-D-Ribose 1,2-cyclic phosphate 5-phosphate <=> D-Ribose 1,5-bisphosphate. alpha-D-Ribose 1,2-cyclic phosphate 5-phosphate + H2O <=> D-Ribose 1,5-bisphosphate (R10205, EC 3.1.4.55). Catalysed by phosphoribosyl 1,2-cyclic phosphate phosphodiesterase: PYTT_1076.
* Pyruvate <=> L-Cysteine. L-Cysteine + H2O <=> Hydrogen sulfide + Pyruvate + Ammonia (R00782, EC 4.4.1.13). Catalysed by cysteine-S-conjugate beta-lyase: PYTT_0349, PYTT_1483.
* L-Cystine <=> Thiocysteine. L-Cystine + H2O <=> Pyruvate + Ammonia + Thiocysteine (R02408, EC 4.4.1.13). Catalysed by cysteine-S-conjugate beta-lyase: PYTT_0349, PYTT_1483.
* L-Cysteate <=> 3-Sulfopyruvate. L-Cysteate + 2-Oxoglutarate <=> 3-Sulfopyruvate + L-Glutamate (R02433, EC 2.6.1.1). Catalysed by aspartate aminotransferase: PYTT_2265.
* D-Alanine <=> D-Alanyl-D-alanine. ATP + 2 D-Alanine <=> ADP + Orthophosphate + D-Alanyl-D-alanine (R01150, EC 6.3.2.4). Catalysed by D-alanine-D-alanine ligase: PYTT_0942.
* Pyruvate <=> Acetate. Pyruvate + Ubiquinone + H2O <=> Acetate + Ubiquinol + CO2 (R03145, EC 1.2.5.1). Catalysed by pyruvate dehydrogenase (quinone): PYTT_2544.
* 3-Sulfinylpyruvate <=> 3-Sulfino-L-alanine. 3-Sulfino-L-alanine + 2-Oxoglutarate <=> 3-Sulfinylpyruvate + L-Glutamate (R02619, EC 2.6.1.1). Catalysed by aspartate aminotransferase: PYTT_2265.
* L-Cysteine + [Enzyme]-cysteine <=> [Enzyme]-S-sulfanylcysteine. [Enzyme]-cysteine + L-Cysteine <=> [Enzyme]-S-sulfanylcysteine + L-Alanine (R07460, EC 2.8.1.7). Catalysed by cysteine desulfurase: PYTT_0330.
* 3-Sulfino-L-alanine <=> Hypotaurine. 3-Sulfino-L-alanine <=> Hypotaurine + CO2 (R02466, EC 4.1.1.15). Catalysed by glutamate decarboxylase: PYTT_2046.
* Taurine <=> L-Cysteate. L-Cysteate <=> Taurine + CO2 (R01682, EC 4.1.1.15). Catalysed by glutamate decarboxylase: PYTT_2046.
* Mercaptopyruvate <=> L-Cysteine. L-Cysteine + 2-Oxoglutarate <=> Mercaptopyruvate + Glutamate (R00896, EC 2.6.1.1). Catalysed by aspartate aminotransferase: PYTT_2265.
* Oxaloacetate <=> L-Aspartate. L-Aspartate + H2O + Oxygen <=> Oxaloacetate + Ammonia + Hydrogen peroxide (R00357, EC 1.4.3.16). Catalysed by L-aspartate oxidase: PYTT_1652.
* Oxaloacetate <=> Pyruvate. Oxaloacetate + 2 Sodium cation <=> Pyruvate + CO2 + 2 Sodium cation (R12212, EC 7.2.4.2). Catalysed by carboxybiotin decarboxylase: PYTT_0610.
* 2-Oxoglutarate <=> Succinyl-CoA. 2-Oxoglutarate + CoA + NAD+ <=> Succinyl-CoA + CO2 + NADH + H+ (R08549, EC 1.2.1.105). Catalysed by dihydrolipoyl dehydrogenase: PYTT_2317.
* D-Glutamate <=> D-Glutamine. D-Glutamine + H2O <=> D-Glutamate + Ammonia (R01579, EC 3.5.1.2). Catalysed by glutaminase: PYTT_2324; phosphoribosylformylglycinamidine synthase subunit PurQ / glutaminase: PYTT_1103.
* trans,trans-Farnesyl diphosphate <=> Squalene. 2 trans,trans-Farnesyl diphosphate + NADPH + H+ <=> Squalene + 2 Diphosphate + NADP+ (R06223, EC 2.5.1.21). Catalysed by farnesyl-diphosphate farnesyltransferase: PYTT_1876.
* 5'-Methylthioadenosine <=> 5'-S-Methyl-5'-thioinosine. 5'-Methylthioadenosine + H2O <=> 5'-S-Methyl-5'-thioinosine + Ammonia (R09660, EC 3.5.4.31). Catalysed by 5-methylthioadenosine/S-adenosylhomocysteine deaminase: PYTT_0518.
* Mandelonitrile <=> Prunasin. Prunasin + H2O <=> Mandelonitrile + D-Glucose (R02558, EC 3.2.1.21). Catalysed by beta-glucosidase: PYTT_1900, PYTT_2056.
* Prunasin <=> Amygdalin. Prunasin + D-Glucose <=> Amygdalin + H2O (R02985, EC 3.2.1.21). Catalysed by beta-glucosidase: PYTT_1900, PYTT_2056.
* Quercetin <=> Isoquercitrin. Isoquercitrin + H2O <=> Quercetin + beta-D-Glucose (R13065, EC 3.2.1.21). Catalysed by beta-glucosidase: PYTT_1900, PYTT_2056.
* Itaconate <=> Itaconyl-CoA. ATP + Itaconate + CoA <=> ADP + Orthophosphate + Itaconyl-CoA (R02404, EC 6.2.1.5). Catalysed by succinyl-CoA synthetase alpha subunit: PYTT_0797; succinyl-CoA synthetase beta subunit: PYTT_0798.
* D-Fructose 6-phosphate <=> D-Fructose 1,6-bisphosphate. Diphosphate + D-Fructose 6-phosphate <=> Orthophosphate + D-Fructose 1,6-bisphosphate (R00764, EC 2.7.1.90). Catalysed by ATP-dependent phosphofructokinase / diphosphate-dependent phosphofructokinase: PYTT_0733.
* GTP <=> GMP. GTP + H2O <=> GMP + Diphosphate (R00426, EC 3.6.1.9). Catalysed by nucleoside triphosphate diphosphatase: PYTT_0370.
* Guanosine 3'-diphosphate 5'-triphosphate <=> Guanosine 3',5'-bis(diphosphate). Guanosine 3'-diphosphate 5'-triphosphate + H2O <=> Guanosine 3',5'-bis(diphosphate) + Orthophosphate (R03409, EC 3.6.1.11, 3.6.1.40). Catalysed by exopolyphosphatase / guanosine-5'-triphosphate,3'-diphosphate pyrophosphatase: PYTT_1550.
* Guanine <=> GMP. GMP + Diphosphate <=> Guanine + 5-Phospho-alpha-D-ribose 1-diphosphate (R01229, EC 2.4.2.8). Catalysed by hypoxanthine phosphoribosyltransferase: PYTT_1663.
* Xanthine <=> Xanthosine 5'-phosphate. Xanthosine 5'-phosphate + Diphosphate <=> Xanthine + 5-Phospho-alpha-D-ribose 1-diphosphate (R02142, EC 2.4.2.8). Catalysed by hypoxanthine phosphoribosyltransferase: PYTT_1663.
* dGTP <=> dGMP. dGTP + H2O <=> dGMP + Diphosphate (R01855, EC 3.6.1.-). Catalysed by XTP/dITP diphosphohydrolase: PYTT_1322.
* GTP <=> dGTP. GTP + Formate <=> dGTP + CO2 + H2O (R11633, EC 1.1.98.6). Catalysed by ribonucleoside-triphosphate reductase (formate): PYTT_1442.
* Dihydrofolate <=> Folate. Dihydrofolate + NAD+ <=> Folate + NADH + H+ (R02235, EC 1.5.1.3). Catalysed by dihydrofolate reductase: PYTT_1723.
* Folate <=> Tetrahydrofolate. Tetrahydrofolate + 2 NAD+ <=> Folate + 2 NADH + 2 H+ (R00937, EC 1.5.1.3). Catalysed by dihydrofolate reductase: PYTT_1723.
* Folinic acid <=> 5,10-Methenyltetrahydrofolate. ATP + Folinic acid + H+ <=> ADP + Orthophosphate + 5,10-Methenyltetrahydrofolate (R02301, EC 6.3.3.2). Catalysed by 5-formyltetrahydrofolate cyclo-ligase: PYTT_0190.
* Tetrahydrofolate <=> 10-Formyltetrahydrofolate. L-Methionyl-tRNA + 10-Formyltetrahydrofolate <=> Tetrahydrofolate + N-Formylmethionyl-tRNA (R03940, EC 2.1.2.9). Catalysed by methionyl-tRNA formyltransferase: PYTT_1675.
* Tetrahydrofolate <=> 5,10-Methenyltetrahydrofolate. 5'-Phosphoribosylglycinamide + 5,10-Methenyltetrahydrofolate + H2O <=> 5'-Phosphoribosyl-N-formylglycinamide + Tetrahydrofolate (R04326, EC 2.1.2.2). Catalysed by phosphoribosylglycinamide formyltransferase 1: PYTT_0800.
* Folate <=> Tetrahydrofolate. Tetrahydrofolate + 2 NADP+ <=> Folate + 2 NADPH + 2 H+ (R00940, EC 1.5.1.3). Catalysed by dihydrofolate reductase: PYTT_1723.
* Dihydrofolate <=> Folate. Dihydrofolate + NADP+ <=> Folate + NADPH + H+ (R02236, EC 1.5.1.3). Catalysed by dihydrofolate reductase: PYTT_1723.
* L-Methionine <=> Methanethiol. O-Acetyl-L-homoserine + Methanethiol <=> L-Methionine + Acetate (R00651, EC 2.5.1.49). Catalysed by O-acetylhomoserine (thiol)-lyase: PYTT_1277, PYTT_1403.
* Adenosine <=> Adenine. Adenosine + Orthophosphate <=> Adenine + alpha-D-Ribose 1-phosphate (R01561, EC 2.4.2.1). Catalysed by purine-nucleoside/S-methyl-5'-thioadenosine phosphorylase / adenosine deaminase: PYTT_0189.
* ATP <=> AMP. ATP + H2O <=> AMP + Diphosphate (R00087, EC 3.6.1.9). Catalysed by nucleoside triphosphate diphosphatase: PYTT_0370.
* dADP <=> dAMP. ATP + dAMP <=> ADP + dADP (R01547, EC 2.7.4.3). Catalysed by adenylate kinase: PYTT_0923.
* ATP <=> dATP. ATP + Formate <=> dATP + CO2 + H2O (R11634, EC 1.1.98.6). Catalysed by ribonucleoside-triphosphate reductase (formate): PYTT_1442.
* Cob(I)yrinate a,c diamide <=> Adenosyl cobyrinate a,c diamide. Cob(I)yrinate a,c diamide + ATP <=> Adenosyl cobyrinate a,c diamide + Triphosphate (R05220, EC 2.5.1.17). Catalysed by cob(I)alamin adenosyltransferase: PYTT_0719; cob(I)alamin adenosyltransferase: PYTT_2547.
* IMP <=> Hypoxanthine. IMP + Diphosphate <=> Hypoxanthine + 5-Phospho-alpha-D-ribose 1-diphosphate (R01132, EC 2.4.2.8). Catalysed by hypoxanthine phosphoribosyltransferase: PYTT_1663.
* Dimethylallyl diphosphate <=> tRNA containing 6-isopentenyladenosine. Dimethylallyl diphosphate + tRNA adenine <=> Diphosphate + tRNA containing 6-isopentenyladenosine (R01122, EC 2.5.1.75). Catalysed by tRNA dimethylallyltransferase: PYTT_0975.
* 3-Methyl-2-oxobutanoic acid <=> L-Valine. L-Valine + Pyruvate <=> 3-Methyl-2-oxobutanoic acid + L-Alanine (R01215, EC 2.6.1.66). Catalysed by valine--pyruvate aminotransferase: PYTT_1793.
* D-Fructose <=> D-Fructose 6-phosphate. ATP + D-Fructose <=> ADP + D-Fructose 6-phosphate (R00760, EC 2.7.1.4). Catalysed by fructokinase: PYTT_0484.
* D-Fructose 1-phosphate <=> Glycerone phosphate. D-Fructose 1-phosphate <=> Glycerone phosphate + D-Glyceraldehyde (R02568, EC 4.1.2.13). Catalysed by fructose-bisphosphate aldolase, class II: PYTT_1820.
* alpha-D-Glucose <=> beta-D-Glucose (R01602, EC 5.1.3.3). Catalysed by aldose 1-epimerase: PYTT_0162.
* beta-D-Glucose <=> beta-D-Glucose 6-phosphate. ATP + beta-D-Glucose <=> ADP + beta-D-Glucose 6-phosphate (R01600, EC 2.7.1.2). Catalysed by glucokinase: PYTT_2114.
* CTP <=> CMP. CTP + H2O <=> CMP + Diphosphate (R00515, EC 3.6.1.9, 3.6.1.-). Catalysed by nucleoside triphosphate diphosphatase: PYTT_0370; nucleoside triphosphate pyrophosphatase: PYTT_1998.
* CDP <=> CMP. ATP + CMP <=> ADP + CDP (R00512, EC 2.7.4.25). Catalysed by CMP/dCMP kinase: PYTT_2345.
* dUDP <=> dUMP. ATP + dUMP <=> ADP + dUDP (R02098, EC 2.7.4.9). Catalysed by dTMP kinase: PYTT_2579.
* dUMP <=> dCMP. dCMP + H2O <=> dUMP + Ammonia (R01663, EC 3.5.4.12). Catalysed by dCMP deaminase: PYTT_2247.
* dUTP <=> UTP. UTP + Formate <=> dUTP + CO2 + H2O (R11635, EC 1.1.98.6). Catalysed by ribonucleoside-triphosphate reductase (formate): PYTT_1442.
* CTP <=> dCTP. CTP + Formate <=> dCTP + CO2 + H2O (R11636, EC 1.1.98.6). Catalysed by ribonucleoside-triphosphate reductase (formate): PYTT_1442.
* L-Lysine <=> (3S)-3,6-Diaminohexanoate (R00461, EC 5.4.3.2). Catalysed by lysine 2,3-aminomutase: PYTT_0636.
* Glutaconyl-1-CoA <=> Crotonoyl-CoA. Glutaconyl-1-CoA <=> Crotonoyl-CoA + CO2 (R03028, EC 1.3.8.6, 7.2.4.5). Catalysed by carboxybiotin decarboxylase: PYTT_0610.
* L-Serine <=> Dehydroalanine. L-Serine <=> Dehydroalanine + H2O (R00590, EC 4.3.1.17). Catalysed by L-serine dehydratase: PYTT_1867.
* L-Serine <=> 5,10-Methylenetetrahydromethanopterin. L-Serine + 5,6,7,8-Tetrahydromethanopterin <=> 5,10-Methylenetetrahydromethanopterin + Glycine + H2O (R09099, EC 2.1.2.1). Catalysed by glycine hydroxymethyltransferase: PYTT_0015.
* N-Acetyl-D-glucosamine <=> N-Acetyl-D-mannosamine (R01207, EC 5.1.3.8). Catalysed by N-acylglucosamine 2-epimerase: PYTT_0731.
* N-Acetyl-D-glucosamine <=> N-Acetyl-alpha-D-glucosamine 1-phosphate. N-Acetyl-D-glucosamine + ATP <=> N-Acetyl-alpha-D-glucosamine 1-phosphate + ADP (R08968, EC 2.7.1.162, 2.7.1.-). Catalysed by N-acetylmuramate 1-kinase: PYTT_1879.
* Chitobiose <=> N-Acetyl-D-glucosamine. Chitobiose + H2O <=> 2 N-Acetyl-D-glucosamine (R00022, EC 3.2.1.52). Catalysed by beta-N-acetylhexosaminidase: PYTT_2532; hexosaminidase: PYTT_0004, PYTT_0035, PYTT_0523, PYTT_0795, PYTT_0908, PYTT_0909, PYTT_1090, PYTT_1433, PYTT_1475, PYTT_2248, PYTT_2455.
* Hydroxyproline <=> L-1-Pyrroline-3-hydroxy-5-carboxylate. Hydroxyproline + NAD+ <=> L-1-Pyrroline-3-hydroxy-5-carboxylate + NADH + H+ (R03291, EC 1.5.1.2). Catalysed by pyrroline-5-carboxylate reductase: PYTT_2492.
* Hydroxyproline <=> L-1-Pyrroline-3-hydroxy-5-carboxylate. Hydroxyproline + NADP+ <=> L-1-Pyrroline-3-hydroxy-5-carboxylate + NADPH + H+ (R03293, EC 1.5.1.2). Catalysed by pyrroline-5-carboxylate reductase: PYTT_2492.
* alpha-D-Ribose 1-phosphate <=> D-Ribose 5-phosphate (R01057, EC 5.4.2.2). Catalysed by phosphoglucomutase: PYTT_1408.
* UMP <=> UTP. UTP + H2O <=> UMP + Diphosphate (R00662, EC 3.6.1.9, 3.6.1.-). Catalysed by nucleoside triphosphate diphosphatase: PYTT_0370; nucleoside triphosphate pyrophosphatase: PYTT_1998.
* UMP <=> Uracil. UMP + Diphosphate <=> Uracil + 5-Phospho-alpha-D-ribose 1-diphosphate (R00966, EC 2.4.2.9). Catalysed by pyrimidine operon attenuation protein / uracil phosphoribosyltransferase: PYTT_0443.
* Thiamin diphosphate <=> Thiamin monophosphate. Thiamin diphosphate + H2O <=> Thiamin monophosphate + Orthophosphate (R00615, EC 3.6.1.-). Catalysed by ribosome biogenesis GTPase / thiamine phosphate phosphatase: PYTT_0405.
* Thiamin diphosphate <=> Thiamin triphosphate. Thiamin diphosphate + ADP <=> Thiamin triphosphate + AMP (R11319, EC 2.7.4.3). Catalysed by adenylate kinase: PYTT_0923.
* Inositol 1-phosphate <=> myo-Inositol. Inositol 1-phosphate + H2O <=> myo-Inositol + Orthophosphate (R01185, EC 3.1.3.25). Catalysed by myo-inositol-1(or 4)-monophosphatase: PYTT_2472.
